One subsystem of AGORA2 Campylobacter jejuni subsp jejuni 140 16, a genome-scale metabolic model of Campylobacter jejuni subsp jejuni 140 16, version 2.01: 3 reactions and 4 genes.

- NADP+ + Protein dithiol <=> H+ + NADPH + Protein disulfide in the cytosol. NADPH protein-disulfide oxidoreductase, encoded by CJE4_RS03200.
- ATP + Dephospho-CoA + H+ <=> Adenine + 2-(5-triphosphoribosyl)-3-dephospho-CoA in the cytosol. triphosphoribosyl-dephospho-CoA synthase, encoded by WP_002871653.1 or CJE4_RS07910.
- H2O + Peptide-L-methionine + Oxidized thioredoxin <=> Peptide-L-methionine (R)-S-oxide + Reduced thioredoxin in the cytosol. Peptide-methionine thioredoxin-disulfide S-oxidoreductase, encoded by CJE4_RS05675.

Genes: CJE4_RS03200, WP_002871653.1, CJE4_RS07910, CJE4_RS05675

Subsystem: Others